Cardiolipin Biosynthesis CL(16:0/18:2(9Z,12Z)/20:4(5Z,8Z,11Z,14Z)/22:0) (SMP0098587, PW099610)

Organism: Drosophila melanogaster
Category: Metabolite Pathway / Metabolic

Summary
Cardiolipin (CL) is an important component of the inner mitochondrial membrane where it constitutes about 20% of the total lipid composition. It is essential for the optimal function of numerous enzymes that are involved in mitochondrial energy metabolism (Wikipedia). Cardiolipin biosynthesis occurs mainly in the mitochondria, but there also exists an alternative synthesis route for CDP-diacylglycerol that takes place in the endoplasmic reticulum. This second route may supplement this pathway. All membrane-localized enzymes are coloured dark green in the image. First, dihydroxyacetone phosphate (or glycerone phosphate) from glycolysis is used by the cytosolic enzyme glycerol-3-phosphate dehydrogenase [NAD(+)] to synthesize sn-glycerol 3-phosphate. Second, the mitochondrial outer membrane enzyme glycerol-3-phosphate acyltransferase esterifies an acyl-group to the sn-1 position of sn-glycerol 3-phosphate to form 1-acyl-sn-glycerol 3-phosphate (lysophosphatidic acid or LPA). Third, the enzyme 1-acyl-sn-glycerol-3-phosphate acyltransferase converts LPA into phosphatidic acid (PA or 1,2-diacyl-sn-glycerol 3-phosphate) by esterifying an acyl-group to the sn-2 position of the glycerol backbone. PA is then transferred to the inner mitochondrial membrane to continue cardiolipin synthesis. Fourth, magnesium-dependent phosphatidate cytidylyltransferase catalyzes the conversion of PA into CDP-diacylglycerol. Fifth, CDP-diacylglycerol--glycerol-3-phosphate 3-phosphatidyltransferase synthesizes phosphatidylglycerophosphate (PGP). Sixth, phosphatidylglycerophosphatase and protein-tyrosine phosphatase dephosphorylates PGP to form phosphatidylglycerol (PG). Last, cardiolipin synthase catalyzes the synthesis of cardiolipin by transferring a phosphatidyl group from a second CDP-diacylglycerol to PG. It requires a divalent metal cation cofactor.

Proteins
Phosphatidate cytidylyltransferase (CdsA-RA, B6IDT4); BcDNA.GH07066 (mino, Q9Y137); 1-acyl-sn-glycerol-3-phosphate acyltransferase (Agpat1, Q9VYJ4); Glycerol-3-phosphate dehydrogenase [NAD(+)], cytoplasmic (Gpdh, Q9VML0); CDP-diacylglycerol--glycerol-3-phosphate 3-phosphatidyltransferase (PL D, Q9VE36); Phosphatidylglycerophosphatase and protein-tyrosine phosphatase 1 (PTPMT1, Q9VCI6); Probable cardiolipin synthase (CMP-forming) (CLS, Q9VBN4)

Metabolites
CDP-DG(16:0/18:2(9Z,12Z)); CDP-DG(20:4(5Z,8Z,11Z,14Z)/22:0); CL(16:0/18:2(9Z,12Z)/20:4(5Z,8Z,11Z,14Z)/22:0); Coenzyme A; Cytidine monophosphate; Cytidine triphosphate; Dihydroxyacetone phosphate; Glycerol 3-phosphate; Hydrogen Ion; LPA(16:0/0:0); Linoleoyl-CoA; NAD; NADH; PA(16:0/18:2(9Z,12Z)); PG(16:0/18:2(9Z,12Z)); PGP(16:0/18:2(9Z,12Z)); Palmityl-CoA; Phosphate; Pyrophosphate; Water

Steps
1. NADH + Dihydroxyacetone phosphate + Hydrogen Ion => NAD + Glycerol 3-phosphate; catalysed by Glycerol-3-phosphate dehydrogenase [NAD(+)], cytoplasmic (Gpdh)
2. Palmityl-CoA + Glycerol 3-phosphate => Coenzyme A + LPA(16:0/0:0); catalysed by BcDNA.GH07066 (mino)
3. Linoleoyl-CoA + LPA(16:0/0:0) => Coenzyme A + PA(16:0/18:2(9Z,12Z)); catalysed by 1-acyl-sn-glycerol-3-phosphate acyltransferase (Agpat1)
4. Transport: PA(16:0/18:2(9Z,12Z)) [Mitochondrial Outer Membrane] => PA(16:0/18:2(9Z,12Z)) [Mitochondrial Inner Membrane]
5. Cytidine triphosphate + PA(16:0/18:2(9Z,12Z)) => CDP-DG(16:0/18:2(9Z,12Z)) + Pyrophosphate; catalysed by Phosphatidate cytidylyltransferase (CdsA-RA); EC 2.7.7.41
6. CDP-DG(16:0/18:2(9Z,12Z)) + Glycerol 3-phosphate => Cytidine monophosphate + PGP(16:0/18:2(9Z,12Z)); catalysed by CDP-diacylglycerol--glycerol-3-phosphate 3-phosphatidyltransferase (PL D); EC 2.7.8.5
7. Water + PGP(16:0/18:2(9Z,12Z)) => PG(16:0/18:2(9Z,12Z)) + Phosphate; catalysed by Phosphatidylglycerophosphatase and protein-tyrosine phosphatase 1 (PTPMT1)
8. CDP-DG(20:4(5Z,8Z,11Z,14Z)/22:0) + PG(16:0/18:2(9Z,12Z)) => Cytidine monophosphate + CL(16:0/18:2(9Z,12Z)/20:4(5Z,8Z,11Z,14Z)/22:0); catalysed by Probable cardiolipin synthase (CMP-forming) (CLS)

Linked pathways
Glycolysis via Dihydroxyacetone phosphate

References
PMID 21676256, PMID 22409430, PMID 21985965, PMID 10731132, PMID 12537568, PMID 12537572